AGORA 1.03 Eubacterium biforme DSM 3989: Fatty acid oxidation
Organism: Eubacterium biforme DSM 3989
6 reactions and 2 genes.

1. acetyl-CoA C-acyltransferase (butanoyl-CoA) (r), EC 2.3.1.16, 2.3.1.9
   Acetyl-CoA + Butanoyl-CoA <=> 3-Oxohexanoyl-CoA + Coenzyme A  (cytosol)
   Genes: 518637.5.peg.1236 and 518637.5.peg.1237

2. acetyl-CoA C-acyltransferase (hexanoyl-CoA) (r), EC 2.3.1.9
   Acetyl-CoA + Hexanoyl-CoA (n-C6:0CoA) <=> 3-Oxooctanoyl-CoA + Coenzyme A  (cytosol)
   Genes: 518637.5.peg.1236 and 518637.5.peg.1237

3. acetyl-CoA C-acyltransferase (octanoyl-CoA) (r), EC 2.3.1.16, 2.3.1.9
   Acetyl-CoA + Octanoyl-CoA (n-C8:0CoA) <=> 3-Oxodecanoyl-CoA + Coenzyme A  (cytosol)
   Genes: 518637.5.peg.1236 and 518637.5.peg.1237

4. acetyl-CoA C-acyltransferase (decanoyl-CoA) (r), EC 2.3.1.9
   Acetyl-CoA + Decanoyl-CoA (n-C10:0CoA) <=> 3-Oxododecanoyl-CoA + Coenzyme A  (cytosol)
   Genes: 518637.5.peg.1236 and 518637.5.peg.1237

5. acetyl-CoA C-acyltransferase (dodecanoyl-CoA) (r), EC 2.3.1.16, 2.3.1.9
   Acetyl-CoA + Dodecanoyl-CoA (n-C12:0CoA) <=> 3-Oxotetradecanoyl-CoA + Coenzyme A  (cytosol)
   Genes: 518637.5.peg.1236 and 518637.5.peg.1237

6. acetyl-CoA C-acyltransferase (tetradecanoyl-CoA) (r), EC 2.3.1.155, 2.3.1.16, 2.3.1.9
   Acetyl-CoA + Tetradecanoyl-CoA (n-C14:0CoA) <=> 3-oxopalmitoyl-CoA(4-) + Coenzyme A  (cytosol)
   Genes: 518637.5.peg.1236 and 518637.5.peg.1237

Genes: 518637.5.peg.1236, 518637.5.peg.1237